# De Novo Triacylglycerol Biosynthesis TG(18:0/22:5(4Z,7Z,10Z,13Z,16Z)/20:4(8Z,11Z,14Z,17Z)) (SMP0018715, PW019590)

Organism: Homo sapiens
Category: Metabolite Pathway / Metabolic

## Description
A triglyceride (TG, triacylglycerol, TAG, or triacylglyceride) is an ester derived from glycerol and three fatty acids. Triglycerides are the main constituents of body fat in humans and other animals, as well as vegetable fat. They are also present in the blood to enable the bidirectional transference of adipose fat and blood glucose from the liver, and are a major component of human skin oils. (Wikipedia) De novo biosynthesis of triglycerides is also known as the phosphatidic acid pathway, and it is mainly associated with the liver and adipose tissue. All membrane-localized enzymes are coloured dark green in the image. First, dihydroxyacetone phosphate (or glycerone phosphate) from glycolysis is used by the cytosolic enzyme glycerol-3-phosphate dehydrogenase [NAD(+)] to synthesize sn-glycerol 3-phosphate. Second, the mitochondrial outer membrane enzyme glycerol-3-phosphate acyltransferase esterifies an acyl-group to the sn-1 position of sn-glycerol 3-phosphate to form 1-acyl-sn-glycerol 3-phosphate (lysophosphatidic acid or LPA). The next three steps are localized to the endoplasmic reticulum membrane. The enzyme 1-acyl-sn-glycerol-3-phosphate acyltransferase converts LPA into phosphatidic acid (1,2-diacyl-sn-glycerol 3-phosphate) by esterifying an acyl-group to the sn-2 position of the glycerol backbone. Next, magnesium-dependent phosphatidate phosphatase catalyzes the conversion of phosphatidic acid into diacylglycerol. Last, the enzyme diacylglycerol O-acyltransferase synthesizes triacylglycerol from diacylglycerol and a fatty acyl-CoA.

## Reactions
1. NADH + Dihydroxyacetone phosphate + Hydrogen Ion => NAD + Glycerol 3-phosphate; catalyst: Glycerol-3-phosphate dehydrogenase [NAD(+)], cytoplasmic (GPD1)
2. Stearoyl-CoA + Glycerol 3-phosphate => Coenzyme A + LPA(18:0/0:0); catalyst: Glycerol-3-phosphate acyltransferase 1, mitochondrial (GPAM)
3. Osbondoyl-CoA + LPA(18:0/0:0) => Coenzyme A + PA(18:0/22:5(4Z,7Z,10Z,13Z,16Z)); catalyst: 1-acyl-sn-glycerol-3-phosphate acyltransferase alpha (AGPAT1)
4. Water + PA(18:0/22:5(4Z,7Z,10Z,13Z,16Z)) => Phosphate + DG(18:0/22:5(4Z,7Z,10Z,13Z,16Z)/0:0); catalyst: Phosphatidate phosphatase LPIN1 (LPIN1)
5. Eicosatetraenoyl-CoA + DG(18:0/22:5(4Z,7Z,10Z,13Z,16Z)/0:0) => Coenzyme A + TG(18:0/22:5(4Z,7Z,10Z,13Z,16Z)/20:4(8Z,11Z,14Z,17Z)); catalyst: Diacylglycerol O-acyltransferase 1 (DGAT1)

## Linked pathways
Glycolysis via Dihydroxyacetone phosphate

## Proteins
Glycerol-3-phosphate acyltransferase 1, mitochondrial (GPAM, Q9HCL2); Glycerol-3-phosphate dehydrogenase [NAD(+)], cytoplasmic (GPD1, P21695); 1-acyl-sn-glycerol-3-phosphate acyltransferase alpha (AGPAT1, Q99943); Diacylglycerol O-acyltransferase 1 (DGAT1, O75907); Phosphatidate phosphatase LPIN1 (LPIN1, Q14693)

## Metabolites
Coenzyme A; DG(18:0/22:5(4Z,7Z,10Z,13Z,16Z)/0:0); Dihydroxyacetone phosphate; Eicosatetraenoyl-CoA; Glycerol 3-phosphate; Hydrogen Ion; LPA(18:0/0:0); NAD; NADH; Osbondoyl-CoA; PA(18:0/22:5(4Z,7Z,10Z,13Z,16Z)); Phosphate; Stearoyl-CoA; TG(18:0/22:5(4Z,7Z,10Z,13Z,16Z)/20:4(8Z,11Z,14Z,17Z)); Water

## References
PMID 18238778, PMID 21873652, PMID 16214399, PMID 8944226, PMID 24549054, PMID 7772607, PMID 14702039, PMID 17974005